KBase model GCF_000732925.1: Fatty Acid Degradation
Organism: Amycolatopsis japonica
7 reactions and 47 genes.
The model file names no subsystems; reactions are grouped by the subsystem or pathway that their identifiers have in BiGG, VMH, KEGG or MetaCyc, so a group may be only a fragment of its pathway.

- NAD + (S)-3-Hydroxybutyryl-CoA <=> NADH + H+ + Acetoacetyl-CoA in the cytosol. (S)-3-Hydroxybutanoyl-CoA:NAD+ oxidoreductase (EC 1.1.1.211, 1.1.1.35), encoded by AJAP_RS39610 and AJAP_RS06290 and AJAP_RS28170 and AJAP_RS27905 and AJAP_RS05440 and AJAP_RS25400 and AJAP_RS39975.
- 2 Acetyl-CoA <=> CoA + Acetoacetyl-CoA in the cytosol. Acetyl-CoA:acetyl-CoA C-acetyltransferase (EC 2.3.1.9), encoded by AJAP_RS05435 or (AJAP_RS25395 and AJAP_RS32680 and AJAP_RS07555 and AJAP_RS25975 and AJAP_RS19535 and AJAP_RS41000 and AJAP_RS04395 and AJAP_RS09220 and AJAP_RS25835) or (AJAP_RS07555 and AJAP_RS25975 and AJAP_RS19535 and AJAP_RS41000 and AJAP_RS04395 and AJAP_RS09220).
- NADH + H+ + (2E)-Octenoyl-CoA => NAD + Octanoyl-CoA in the cytosol. acyl-CoA dehydrogenase (octanoyl-CoA), encoded by AJAP_RS32660 and AJAP_RS02945 and AJAP_RS26140 and AJAP_RS34180 and AJAP_RS22175 and AJAP_RS23980 and AJAP_RS23970.
- NADH + H+ + (2E)-Tetradecenoyl-CoA => NAD + Myristoyl-CoA in the cytosol. acyl-CoA dehydrogenase (tetradecanoyl-CoA), encoded by AJAP_RS02945 and AJAP_RS32660 and AJAP_RS26140 and AJAP_RS34180 and AJAP_RS22175 and AJAP_RS23980 and AJAP_RS23970.
- (S)-3-Hydroxybutyryl-CoA <=> (R)-3-Hydroxybutanoyl-CoA in the cytosol. (S)-3-Hydroxybutanoyl-CoA 3-epimerase (EC 5.1.2.3), encoded by AJAP_RS05440 and AJAP_RS25400.
- (S)-3-Hydroxybutyryl-CoA <=> H2O + Crotonyl-CoA in the cytosol. (S)-3-Hydroxybutanoyl-CoA hydro-lyase (EC 4.2.1.-, 4.2.1.17, 4.2.1.55), encoded by AJAP_RS20580 and AJAP_RS26000 and AJAP_RS07735 and AJAP_RS24190 and AJAP_RS26265 and AJAP_RS25400 and AJAP_RS13620 and AJAP_RS33890 and AJAP_RS24060 and AJAP_RS06210 and AJAP_RS25815 and AJAP_RS30270 and AJAP_RS06855 and AJAP_RS07815 and AJAP_RS27895 and AJAP_RS20315 and AJAP_RS28175 and AJAP_RS03105 and dpgD and AJAP_RS28135 and AJAP_RS36415 and AJAP_RS16520.
- Crotonyl-CoA + FADH2 => FAD + H+ + Butyryl-CoA in the cytosol. Butanoyl-CoA:oxygen 2-oxidoreductase (EC 1.3.3.6, 1.3.8.1, 1.3.99.-), encoded by AJAP_RS24160 and AJAP_RS05385.

Genes: AJAP_RS39610, AJAP_RS06290, AJAP_RS28170, AJAP_RS27905, AJAP_RS05440, AJAP_RS25400, AJAP_RS39975, AJAP_RS05435, AJAP_RS25395, AJAP_RS32680, AJAP_RS07555, AJAP_RS25975, AJAP_RS19535, AJAP_RS41000, AJAP_RS04395, AJAP_RS09220, AJAP_RS25835, AJAP_RS32660, AJAP_RS02945, AJAP_RS26140, AJAP_RS34180, AJAP_RS22175, AJAP_RS23980, AJAP_RS23970, AJAP_RS24160, AJAP_RS05385, AJAP_RS20580, AJAP_RS26000, AJAP_RS07735, AJAP_RS24190, AJAP_RS26265, AJAP_RS13620, AJAP_RS33890, AJAP_RS24060, AJAP_RS06210, AJAP_RS25815, AJAP_RS30270, AJAP_RS06855, AJAP_RS07815, AJAP_RS27895, AJAP_RS20315, AJAP_RS28175, AJAP_RS03105, dpgD, AJAP_RS28135, AJAP_RS36415, AJAP_RS16520